SRR9206332.asm1 (Gibbons-Lab/2021_microbiome_course_data): Inorganic Ion Transport and Metabolism
Organism: an organism or community that the file does not name
50 reactions and 35 genes.
The model file names no subsystems; reactions are grouped by the subsystem or pathway that their identifiers have in BiGG, VMH, KEGG or MetaCyc, so a group may be only a fragment of its pathway.

1. Calcium / sodium antiporter (1:1) (CAt6pp)
   Calcium [cytosol] + Sodium [periplasm] ⇌ Calcium [periplasm] + Sodium [cytosol]
   Genes: k141_3_58
   Rhea 29255, 29256; MetaNetX MNXR96460

2. Iron (II) transport via ABC system (periplasm) (FE2abcpp)
   ATP [cytosol] + Fe2+ [periplasm] + H2O [cytosol] → ADP [cytosol] + Fe2+ [cytosol] + H+ [cytosol] + Phosphate [cytosol]
   Genes: k141_34_44 or (k141_14_208 and k141_61_110)
   MetaNetX MNXR99504

3. Ferroxidase (FEROc), EC 1.16.3.1
   4 Fe2+ + 4 H+ + O2 → 4 Iron (Fe3+) + 2 H2O  (cytosol)
   Genes: k141_42_119
   Rhea 11148, 11149; KEGG R00078; MetaNetX MNXR99561

4. Iron (II) transport in via proton symport (periplasm) (FE2t2pp)
   Fe2+ [periplasm] + H+ [periplasm] → Fe2+ [cytosol] + H+ [cytosol]
   Genes: k141_37_31
   Rhea 29579, 29580; MetaNetX MNXR99501

5. Iron (+2) transport in via permease (no H+) (FE2tpp)
   Fe2+ [periplasm] → Fe2+ [cytosol]
   Genes: k141_3_57
   Rhea 28486, 28487; MetaNetX MNXR99505

6. Iron transport from ferric-dicitrate via ABC system (periplasm) (FE3DCITabcpp)
   ATP [cytosol] + Fe(III)dicitrate [periplasm] + H2O [cytosol] → ADP [cytosol] + 2 Citrate [cytosol] + Iron (Fe3+) [cytosol] + H+ [cytosol] + Phosphate [cytosol]
   Genes: k141_50_5 or (k141_14_208 and k141_14_209)
   MetaNetX MNXR99508

7. Fe-enterobactin transport via ABC system (periplasm) (FEENTERabcpp), EC 3.6.3.34
   ATP [cytosol] + Fe-enterobactin [periplasm] + H2O [cytosol] → ADP [cytosol] + Fe-enterobactin [cytosol] + H+ [cytosol] + Phosphate [cytosol]
   Genes: k141_14_208 and k141_14_209
   MetaNetX MNXR99546

8. Fe-enterobactin reduction (Fe(III)-unloading) (FEENTERR2)
   2 Fe-enterobactin + Reduced FMN → 2 Enterochelin + 2 Fe2+ + FMN C17H19N4O9P + 2 H+  (cytosol)
   MetaNetX MNXR99544

9. Enterochelin transport (secretion periplasm) (FEENTERtex)
   Enterochelin [periplasm] + H+ [periplasm] → Enterochelin [extracellular space] + H+ [cytosol]
   MetaNetX MNXR99548

10. Ferroxidase (FEROpp), EC 1.16.3.1
   4 Fe2+ + 4 H+ + O2 → 4 Iron (Fe3+) + 2 H2O  (periplasm)
   Rhea 11148, 11149; KEGG R00078; MetaNetX MNXR99561

11. Iron (III) transport via ABC system (periplasm to cytoplasm) (FE3abcpp), EC 3.6.3.30
   ATP [cytosol] + Iron (Fe3+) [periplasm] + H2O [cytosol] → ADP [cytosol] + Iron (Fe3+) [cytosol] + H+ [cytosol] + Phosphate [cytosol]
   Genes: k141_61_207 or (k141_50_5 and k141_61_207)
   Rhea 12332, 12333; MetaNetX MNXR99525

12. Mercury (Hg+2) ABC transporter (periplasm) (HG2abcpp)
   ATP [cytosol] + H2O [cytosol] + Mercury charged 2 [cytosol] → ADP [cytosol] + H+ [cytosol] + Mercury charged 2 [periplasm] + Phosphate [cytosol]
   Genes: k141_14_52 or k141_42_93
   MetaNetX MNXR100623

13. Magnesium (+2) transport in via diffusion (MG2tpp)
   Magnesium [periplasm] → Magnesium [cytosol]
   Genes: k141_29_157
   Rhea 29827, 29828; MetaNetX MNXR101507

14. Magnesium (Mg+2) ABC transporter (ubtake, periplasm) (MG2uabcpp), EC 3.6.3.2
   ATP [cytosol] + H2O [cytosol] + Magnesium [periplasm] → ADP [cytosol] + H+ [cytosol] + Magnesium [cytosol] + Phosphate [cytosol]
   Genes: k141_11_86 or k141_3_214
   Rhea 10260, 10261; MetaNetX MNXR101505

15. Nitrious oxide transport (diffusion) (N2Otpp)
   Nitrous oxide [periplasm] ⇌ Nitrous oxide [cytosol]
   Genes: none (spontaneous)
   MetaNetX MNXR101797

16. Sodium proton antiporter (H:NA is 2) (periplasm) (NAt3_2pp)
   2 H+ [periplasm] + Sodium [cytosol] → 2 H+ [cytosol] + Sodium [periplasm]
   Genes: k141_3_180
   Rhea 29251, 29252; MetaNetX MNXR101915

17. Sodium transport out via proton antiport (cytoplasm to periplasm) (NAt3pp)
   H+ [periplasm] + Sodium [cytosol] → H+ [cytosol] + Sodium [periplasm]
   Genes: k141_36_42 or k141_3_143
   Rhea 29419, 29420; MetaNetX MNXR101803

18. Ammonia reversible transport (periplasm) (NH4tpp)
   Ammonium [periplasm] ⇌ Ammonium [cytosol]
   Genes: none (spontaneous)
   Rhea 28747, 28748; MetaNetX MNXR101950

19. O2 transport via diffusion (periplasm) (O2tpp)
   O2 [periplasm] ⇌ O2 [cytosol]
   Genes: none (spontaneous)
   MetaNetX MNXR102090

20. Salmochelin S4 Fe III transport via ABC system periplasm (SALCHS4FEabcpp)
   ATP [cytosol] + H2O [cytosol] + Salmochelin-S4-Fe-III [periplasm] → ADP [cytosol] + H+ [cytosol] + Phosphate [cytosol] + Salmochelin-S4-Fe-III [cytosol]
   Genes: k141_14_208 and k141_14_209
   MetaNetX MNXR104256

21. Salmochelin S4 Fe III reduction Fe III unloading (SALCHS4FER2)
   Reduced FMN + 2 Salmochelin-S4-Fe-III → 2 Fe2+ + FMN C17H19N4O9P + 4 H+ + 2 Salmochelin-S4  (cytosol)
   MetaNetX MNXR104254

22. Salmochelin S4 transport secretion periplasm (SALCHS4tex)
   H+ [periplasm] + Salmochelin-S4 [periplasm] → H+ [cytosol] + Salmochelin-S4 [extracellular space]
   MetaNetX MNXR104261

23. Sulfate transport in via proton symport (periplasm to cytoplasm) (SO4t2pp)
   H+ [periplasm] + Sulfate [periplasm] → H+ [cytosol] + Sulfate [cytosol]
   Genes: k141_36_55
   Rhea 28574, 28575; MetaNetX MNXR104466

24. Sulfate transport via ABC system (periplasm) (SULabcpp), EC 3.6.3.25
   ATP [cytosol] + H2O [cytosol] + Sulfate [periplasm] → ADP [cytosol] + H+ [cytosol] + Phosphate [cytosol] + Sulfate [cytosol]
   Genes: k141_41_202 or k141_60_28
   Rhea 10192, 10193; MetaNetX MNXR104655

25. Thiosulfate transport via ABC system (periplasm) (TSULabcpp), EC 3.6.3.25
   ATP [cytosol] + H2O [cytosol] + Thiosulfate [periplasm] → ADP [cytosol] + H+ [cytosol] + Phosphate [cytosol] + Thiosulfate [cytosol]
   Genes: k141_41_202 or k141_60_28
   Rhea 29871, 29872; MetaNetX MNXR104964

26. Cadmium (Cd+2) ABC transporter (periplasm) (CD2abcpp), EC 3.6.3.3, 3.6.3.46
   ATP [cytosol] + Cadmium [cytosol] + H2O [cytosol] → ADP [cytosol] + Cadmium [periplasm] + H+ [cytosol] + Phosphate [cytosol]
   Genes: k141_14_52 or k141_42_93
   Rhea 12132, 12133; MetaNetX MNXR96495

27. Cadmium (+2) transport in via permease (no H+) (CD2tpp)
   Cadmium [periplasm] → Cadmium [cytosol]
   Genes: k141_3_57
   Rhea 28707, 28708; MetaNetX MNXR96499

28. Cadmium (Cd+2) transport out via proton antiport (periplasm) (CD2t3pp)
   Cadmium [cytosol] + H+ [periplasm] → Cadmium [periplasm] + H+ [cytosol]
   Genes: k141_42_34
   Rhea 28739, 28740; MetaNetX MNXR96497

29. Chloride transport out via proton antiport (2:1) (periplasm) (CLt3_2pp)
   2 Chloride [cytosol] + H+ [periplasm] → 2 Chloride [periplasm] + H+ [cytosol]
   Genes: k141_54_45
   Rhea 29567, 29568; MetaNetX MNXR96796

30. Chloride ion transport in via diffusion (periplasm) (CLtipp)
   Chloride [periplasm] → Chloride [cytosol]
   Genes: k141_54_45

31. Cobalt (Co+2) ABC transporter (periplasm) (COBALT2abcpp)
   ATP [cytosol] + Co2+ [cytosol] + H2O [cytosol] → ADP [cytosol] + Co2+ [periplasm] + H+ [cytosol] + Phosphate [cytosol]
   Genes: k141_14_52 or k141_42_93 or k141_54_114
   Rhea 32779, 32780; MetaNetX MNXR96819

32. Cobalt transport in via permease (no H+) (COBALT2tpp)
   Co2+ [periplasm] → Co2+ [cytosol]
   Genes: k141_29_157 or k141_3_57
   Rhea 28578, 28579; MetaNetX MNXR96821

33. Cobalt (Co+2) transport out via proton antiport (periplasm) (COBALT2t3pp)
   Co2+ [cytosol] + H+ [periplasm] → Co2+ [periplasm] + H+ [cytosol]
   Genes: k141_42_34
   MetaNetX MNXR96820

34. Cobalt II transport via ABC system periplasm I (Cobalt2abcppI)
   ATP [cytosol] + Co2+ [periplasm] + H2O [cytosol] → ADP [cytosol] + Co2+ [cytosol] + H+ [cytosol] + Phosphate [cytosol]
   Genes: k141_42_88 or k141_54_114
   Rhea 32779, 32780; MetaNetX MNXR96862

35. Copper (Cu+2) ABC transporter (periplasm) (CU2abcpp), EC 3.6.3.4
   ATP [cytosol] + Copper [cytosol] + H2O [cytosol] → ADP [cytosol] + Copper [periplasm] + H+ [cytosol] + Phosphate [cytosol]
   Genes: k141_14_52 or k141_42_93
   Rhea 10376, 10377; MetaNetX MNXR96950

36. Copper transport in via permease (no H+) (CU2tpp)
   Copper [periplasm] → Copper [cytosol]
   Genes: k141_3_57
   Rhea 28703, 28704; MetaNetX MNXR96951

37. Potassium ABC transporter (periplasm) (Kabcpp), EC 3.6.3.10, 3.6.3.12
   ATP [cytosol] + H2O [cytosol] + Potassium [periplasm] → ADP [cytosol] + H+ [cytosol] + Potassium [cytosol] + Phosphate [cytosol]
   Genes: (k141_14_51 and k141_14_52) or (k141_14_51 and k141_14_52 and k141_14_53) or (k141_14_51 and k141_14_52 and k141_14_55)
   Rhea 16777, 16778; MetaNetX MNXR100657

38. Potassium transport out via proton antiport (periplasm) (Kt3pp)
   H+ [periplasm] + Potassium [cytosol] → H+ [cytosol] + Potassium [periplasm]
   Genes: k141_14_317 or k141_45_14
   Rhea 29467, 29468; MetaNetX MNXR100939

39. Potassium transport in via proton symport (periplasm) (Kt2pp)
   H+ [periplasm] + Potassium [periplasm] → H+ [cytosol] + Potassium [cytosol]
   Genes: k141_11_36 or k141_61_115 or (k141_11_36 and k141_61_115)
   Rhea 28490, 28491; MetaNetX MNXR100951

40. Manganese (Mn+2) transport out via proton antiport (periplasm) (MN2t3pp)
   H+ [periplasm] + Manganese [cytosol] → H+ [cytosol] + Manganese [periplasm]
   Genes: k141_42_34
   MetaNetX MNXR101669

41. Manganese transport in via permease (no H+) (MN2tpp)
   Manganese [periplasm] → Manganese [cytosol]
   Genes: k141_3_57
   Rhea 28699, 28700; MetaNetX MNXR101670

42. Manganese Mn2 transport via ABC system periplasm (MNabc_1), EC 3.6.3.35
   ATP [cytosol] + H2O [cytosol] + Manganese [periplasm] → ADP [cytosol] + H+ [cytosol] + Manganese [cytosol] + Phosphate [cytosol]
   Genes: k141_41_79 or k141_61_50 or (k141_14_208 and k141_61_110) or (k141_61_110 and k141_61_50)
   Rhea 17365, 17366; MetaNetX MNXR101680

43. Nickle (Ni+2) ABC transporter (periplasm) (NI2abcpp), EC 3.6.3.24
   ATP [cytosol] + H2O [cytosol] + Nickel [cytosol] → ADP [cytosol] + H+ [cytosol] + Nickel [periplasm] + Phosphate [cytosol]
   Genes: k141_14_52 or k141_42_93
   Rhea 15557, 15558; MetaNetX MNXR101955

44. Nickel (+2) transport in via permease (no H+) (NI2tpp)
   Nickel [periplasm] → Nickel [cytosol]
   Genes: k141_29_157
   Rhea 29831, 29832; MetaNetX MNXR101958

45. Nickle (Ni+2) transport out via proton antiport (periplasm) (NI2t3pp)
   H+ [periplasm] + Nickel [cytosol] → H+ [cytosol] + Nickel [periplasm]
   Genes: k141_42_34
   MetaNetX MNXR101956

46. Nickel transport via ABC system (uptake, periplasm) (NI2uabcpp), EC 3.6.3.24
   ATP [cytosol] + H2O [cytosol] + Nickel [periplasm] → ADP [cytosol] + H+ [cytosol] + Nickel [cytosol] + Phosphate [cytosol]
   Genes: k141_54_114 or k141_61_26
   Rhea 15557, 15558; MetaNetX MNXR101959

47. Zinc (Zn+2) ABC transporter, efflux (periplasm) (ZN2abcpp), EC 3.6.3.5
   ATP [cytosol] + H2O [cytosol] + Zinc [cytosol] → ADP [cytosol] + H+ [cytosol] + Phosphate [cytosol] + Zinc [periplasm]
   Genes: k141_14_52 or k141_42_93
   Rhea 20621, 20622; MetaNetX MNXR105277

48. Zinc transport in via permease (no H+) (ZN2tpp)
   Zinc [periplasm] → Zinc [cytosol]
   Genes: k141_3_57
   Rhea 29351, 29352; MetaNetX MNXR105280

49. Zinc (Zn+2) transport out via proton antiport (periplasm) (ZN2t3pp)
   H+ [periplasm] + Zinc [cytosol] → H+ [cytosol] + Zinc [periplasm]
   Genes: k141_42_34
   Rhea 28839, 28840; MetaNetX MNXR105278

50. Zinc (Zn+2) transport via ABC system (periplasm) (ZNabcpp), EC 3.6.3.5
   ATP [cytosol] + H2O [cytosol] + Zinc [periplasm] → ADP [cytosol] + H+ [cytosol] + Phosphate [cytosol] + Zinc [cytosol]
   Genes: k141_41_79 or k141_61_50 or (k141_61_110 and k141_61_50)
   Rhea 29795, 29796; MetaNetX MNXR105281

Genes: k141_3_58, k141_14_52, k141_42_93, k141_42_34, k141_3_57, k141_54_45, k141_54_114, k141_29_157, k141_42_88, k141_34_44, k141_14_208, k141_61_110, k141_37_31, k141_50_5, k141_14_209, k141_61_207, k141_42_119, k141_14_51, k141_14_53, k141_14_55, k141_11_36, k141_61_115, k141_14_317, k141_45_14, k141_11_86, k141_3_214, k141_41_79, k141_61_50, k141_3_180, k141_36_42, k141_3_143, k141_61_26, k141_36_55, k141_41_202, k141_60_28